Reactions with no subsystem in Morganella morganii subsp. morganii KT
Subsystem of Path2Models BMID000000142651, a genome-scale metabolic model of Morganella morganii subsp. morganii KT. It holds 20 reactions and 52 genes.

1. succinate:acceptor oxidoreductase (MNXR56677_i), EC 1.3.99.1
   AH2 + fumarate(2-) <=> succinate(2-) + an oxidized electron acceptor  (intracellular)
   Genes: MU9_1382 or MU9_1383 or MU9_1384 or MU9_1385 or MU9_3427 or MU9_3428 or MU9_3429 or MU9_3430
   KEGG R00412

2. O3-acetyl-L-serine:thiosulfate 2-amino-2-carboxyethyltransferase (reducing, L-cysteine-forming) (MNXR15807_i), EC 2.5.1.47, 2.5.1.49, 4.2.99.8
   H(+) + thioredoxin + trioxidosulfanidosulfate(1-) + O-acetyl-L-serine zwitterion <=> thioredoxin disulfide + acetate + L-cysteine zwitterion + HSO(3)(-)  (intracellular)
   Genes: MU9_1728 or MU9_2870 or MU9_3234 or MU9_20
   KEGG R04859

3. citrate oxaloacetate-lyase (forming acetate from the pro-S carboxymethyl group of citrate) (MNXR1171_i), EC 4.1.3.6
   citrate <=> acetate + oxaloacetate  (intracellular)
   Genes: MU9_1381
   KEGG R00362

4. methanol:hydrogen-peroxide oxidoreductase (MNXR4427_i), EC 1.11.1.21, 1.11.1.6, 1.11.1.7
   2 H2O + formaldehyde <=> methanol + hydrogen peroxide  (intracellular)
   Genes: MU9_2537
   KEGG R00602

5. R07462 (MNXR17316_i), EC 2.7.7.73
   C15814 <=> C15815  (intracellular)
   Genes: MU9_699
   KEGG R07462

6. R07465 (MNXR17319_i)
   2-iminoacetate + C15815 + L-tyrosine zwitterion <=> 4-methyl-5-(2-phosphonatooxyethyl)thiazole(2-)  (intracellular)
   Genes: MU9_697
   KEGG R07465

7. R07464 (MNXR17318_i)
   4-methyl-5-(2-phosphonatooxyethyl)thiazole(2-) <=> C15815 + 1-deoxy-D-xylulose 5-phosphate(2-) + L-tyrosine zwitterion  (intracellular)
   Genes: MU9_697 or MU9_696
   KEGG R07464

8. Cystathionine L-homocysteine-lyase (deaminating) (MNXR14767_i), EC 4.4.1.8
   H2O + cystathionine <=> homocysteine zwitterion + NH4(+) + pyruvate  (intracellular)
   Genes: MU9_2127 or MU9_2184 or MU9_3151
   KEGG R01285

9. 2-Acetolactate pyruvate-lyase (carboxylating) (MNXR56370_i), EC 2.2.1.6
   pyruvate + 2-Hydroxyethyl-ThPP <=> H(+) + 2-acetyllactate + Thiamine diphosphate  (intracellular)
   Genes: MU9_266 or MU9_267 or MU9_3069 or MU9_3070 or MU9_744 or MU9_745
   KEGG R03050, R04672

10. pyruvate:NAD+ 2-oxidoreductase (CoA-acetylating) (MNXR4132_i), EC 1.2.1.-, 1.2.1.51, 1.2.4.1, 1.8.1.4, 2.3.1.12
   CoA + pyruvate + NAD(+) <=> NADH(2-) + CO(2) + acetyl-CoA(4-)  (intracellular)
   Genes: MU9_1527 or MU9_3035 or MU9_3036 or MU9_3037
   KEGG R00209

11. Acetyl-CoA:carbon-dioxide ligase (ADP-forming) (MNXR48676_i), EC 6.4.1.2
   acetyl-CoA(4-) + Carboxybiotin-carboxyl-carrier protein <=> malonyl-CoA(5-) + Holo-[carboxylase]  (intracellular)
   Genes: MU9_2576 or MU9_3379 or MU9_3380 or MU9_950
   KEGG R04386

12. biotin-carboxyl-carrier-protein:carbon-dioxide ligase (ADP-forming) (MNXR48675_i), EC 6.3.4.14
   ATP + bicarbonate + Holo-[carboxylase] <=> Carboxybiotin-carboxyl-carrier protein + ADP + phosphate  (intracellular)
   Genes: MU9_3380 or MU9_2576 or MU9_3379 or MU9_950
   KEGG R04385

13. 2-Oxoglutarate dehydrogenase complex (MNXR595_i), EC 1.2.1.52, 1.2.4.2, 1.8.1.4, 2.3.1.61
   CoA + 2-oxoglutarate + NAD(+) <=> NADH(2-) + CO(2) + succinyl-CoA(5-)  (intracellular)
   Genes: MU9_1386 or MU9_1387 or MU9_3035
   KEGG R08549

14. 2-oxoglutarate:[dihydrolipoyllysine-residue succinyltransferase]-lipoyllysine 2-oxidoreductase (decarboxylating, acceptor-succinylating) (MNXR48458_i), EC 1.2.4.2
   2 H(+) + 2-oxoglutarate + Enzyme N6-(lipoyl)lysine <=> CO(2) + [Dihydrolipoyllysine-residue succinyltransferase] S-succinyldihydrolipoyllysine  (intracellular)
   Genes: MU9_1386 or MU9_1387 or MU9_3035
   KEGG R01700

15. R09094 (MNXR55423_i)
   H(+) + formate <=> CO(2) + H2  (intracellular)
   Genes: MU9_1136 or MU9_1137 or MU9_1138 or MU9_1580 or MU9_3435 or MU9_3436 or MU9_507 or MU9_508 or MU9_509 or MU9_510
   KEGG R09094

16. RXN-13158.c (MNXR5662_i), EC 1.1.1.85
   NAD(+) + (2R,3S)-3-isopropylmalate(2-) <=> NADH(2-) + CO(2) + 4-methyl-2-oxopentanoate  (intracellular)
   Genes: MU9_3074
   KEGG R10052

17. L-Histidinol:NAD+ oxidoreductase (MNXR2968_i), EC 1.1.1.23
   3 H(+) + 2 NADH(2-) + L-histidine zwitterion <=> L-histidinol(1+) + H2O + 2 NAD(+)  (intracellular)
   Genes: MU9_1488
   KEGG R01158

18. citrate hydroxymutase (MNXR30608_i), EC 4.2.1.3
   isocitrate(3-) <=> citrate  (intracellular)
   Genes: MU9_2267 or MU9_3034
   KEGG R01324

19. 3-isopropylmalate dehydratase (MNXR6217_i), EC 4.2.1.33
   (2S)-2-isopropylmalate(2-) <=> (2R,3S)-3-isopropylmalate(2-)  (intracellular)
   Genes: MU9_3075 or MU9_3076
   KEGG R10170

20. BIOMASS_REACTION
   glycine + L-tyrosine zwitterion + L-aspartate(1-) + L-lysinium(1+) + L-threonine zwitterion + L-isoleucine zwitterion + L-leucine zwitterion + L-valine zwitterion + L-argininium(1+) + L-asparagine zwitterion + glutamate(1-) + L-glutamine zwitterion + L-proline + L-histidine zwitterion + L-alanine zwitterion + L-serine + L-cysteine zwitterion + L-methionine zwitterion + L-phenylalanine + L-tryptophan zwitterion + AMP + GMP(3-) + CMP + UMP(2-) + dAMP + dGMP(2-) + dCMP(2-) + dTMP + glycogen + ATP => ADP + phosphate + biomass  (biomass)